Path2Models BMID000000140457: Phenylalanine, tyrosine and tryptophan biosynthesis
Organism: Clavibacter michiganensis subsp. sepedonicus (strain ATCC 33113 / JCM 9667)
29 reactions and 20 genes.
The model assigns no subsystems; reactions are grouped by the KEGG pathway of their KEGG reaction, so a group may be only a fragment of its pathway. Arrows are two-way because the pipeline did not curate directions.

1. L-serine hydro-lyase [adding 1-C-(indol-3-yl)glycerol 3-phosphate; L-tryptophan and glyceraldehyde-3-phosphate-forming] (MNXR5139_i), EC 4.2.1.20
   H2O + D-glyceraldehyde 3-phosphate + L-tryptophan zwitterion <=> L-serine + (1S,2R)-1-C-(indol-3-yl)glycerol 3-phosphate(2-)  (intracellular)
   Genes: trpA [CMS_2008] or trpB [CMS_2009]
   KEGG R02722

2. (1S,2R)-1-C-(indol-3-yl)glycerol 3-phosphate D-glyceraldehyde-3-phosphate-lyase (MNXR5141_i), EC 4.1.2.8, 4.2.1.20
   indole + D-glyceraldehyde 3-phosphate <=> (1S,2R)-1-C-(indol-3-yl)glycerol 3-phosphate(2-)  (intracellular)
   Genes: trpA [CMS_2008]
   KEGG R02340

3. 1-(2-Carboxyphenylamino)-1-deoxy-D-ribulose-5-phosphate carboxy-lyase(cyclizing) (MNXR3091_i), EC 4.1.1.48
   H(+) + 1-(2-carboxylatophenylamino)-1-deoxy-D-ribulose 5-phosphate(3-) <=> CO(2) + H2O + (1S,2R)-1-C-(indol-3-yl)glycerol 3-phosphate(2-)  (intracellular)
   Genes: trpC [CMS_2010]
   KEGG R03508

4. prephenate hydro-lyase (decarboxylating; phenylpyruvate-forming) (MNXR4404_i), EC 1.3.1.12, 4.2.1.51, 4.2.1.91
   H(+) + prephenate <=> CO(2) + H2O + keto-phenylpyruvate  (intracellular)
   Genes: pheA [CMS_0427]
   KEGG R01373

5. L-arogenate hydro-lyase (decarboxylating; L-phenylalanine-forming) (MNXR8552_i), EC 4.2.1.51, 4.2.1.91
   H(+) + L-arogenate(1-) <=> CO(2) + H2O + L-phenylalanine  (intracellular)
   Genes: pheA [CMS_0427]
   KEGG R00691

6. Prephenate:NAD+ oxidoreductase(decarboxylating) (MNXR4402_i), EC 1.3.1.12, 1.3.1.43, 1.3.1.52
   prephenate + NAD(+) <=> NADH(2-) + CO(2) + 3-(4-hydroxyphenyl)pyruvate  (intracellular)
   Genes: CMS_RS06225 [CMS_1256]
   KEGG R01728

7. L-tyrosine:2-oxoglutarate aminotransferase (MNXR32524_i), EC 2.6.1.1, 2.6.1.5, 2.6.1.57, 2.6.1.9
   2-oxoglutarate + L-tyrosine zwitterion <=> 3-(4-hydroxyphenyl)pyruvate + L-glutamate  (intracellular)
   Genes: CMS_RS08900 [CMS_1795] or CMS_RS15160 [CMS_3080]
   KEGG R00734

8. Prephenate:NADP+ oxidoreductase(decarboxylating) (MNXR4403_i), EC 1.3.1.13, 1.3.1.43
   CO(2) + 3-(4-hydroxyphenyl)pyruvate + NADPH <=> NADP(+) + prephenate  (intracellular)
   Genes: CMS_RS06225 [CMS_1256]
   KEGG R01730

9. Shikimate:NADP+ 3-oxidoreductase (MNXR55917_i), EC 1.1.1.25, 1.1.1.282
   H(+) + NADPH + 3-Dehydroshikimate <=> NADP(+) + shikimate  (intracellular)
   Genes: CMS_RS03690 [CMS_0732]
   KEGG R02413

10. ATP:shikimate 3-phosphotransferase (MNXR4842_i), EC 2.7.1.71
   H(+) + 3-phosphoshikimate + ADP <=> ATP + shikimate  (intracellular)
   Genes: CMS_RS03700 [CMS_0734]
   KEGG R02412

11. Shikimate:pyrroloquinoline-quinone 3-oxidoreductase (MNXR59365_i), EC 1.1.5.8, 1.1.99.25
   3-Dehydroshikimate + pyrroloquinoline quinol(3-) <=> pyrroloquinoline quinone + shikimate  (intracellular)
   Genes: CMS_RS03690 [CMS_0732]
   KEGG R02415

12. shikimate:NAD+ 3-oxidoreductase (MNXR56274_i), EC 1.1.1.-, 1.1.1.25, 1.1.1.282
   H(+) + NADH(2-) + 3-Dehydroshikimate <=> shikimate + NAD(+)  (intracellular)
   Genes: CMS_RS03690 [CMS_0732]
   KEGG R06847

13. L-phenylalanine:NAD+ oxidoreductase (deaminating) (MNXR7121_i), EC 1.4.1.20, 1.4.1.9
   H2O + NAD(+) + L-phenylalanine <=> H(+) + NADH(2-) + NH4(+) + keto-phenylpyruvate  (intracellular)
   Genes: CMS_RS08900 [CMS_1795] or CMS_RS15160 [CMS_3080]
   KEGG R00688

14. chorismate pyruvate-lyase (amino-accepting; anthranilate-forming) (MNXR729_i), EC 4.1.3.27
   H(+) + anthranilate + H2O + pyruvate <=> NH4(+) + chorismate(2-)  (intracellular)
   Genes: CMS_RS08715 [CMS_1761] or CMS_RS09960 [CMS_2013]
   KEGG R00985

15. 5-O-(1-Carboxyvinyl)-3-phosphoshikimate phosphate-lyase (chorismate-forming) (MNXR1160_i), EC 4.2.3.5
   chorismate(2-) + phosphate <=> 5-O-(1-carboxylatovinyl)-3-phosphonatoshikimate  (intracellular)
   Genes: aroC [CMS_0733]
   KEGG R01714

16. Phosphoenolpyruvate:3-phosphoshikimate 5-O-(1-carboxyvinyl)-transferase (MNXR4464_i), EC 2.5.1.19
   3-phosphoshikimate + phosphoenolpyruvate <=> 5-O-(1-carboxylatovinyl)-3-phosphonatoshikimate + phosphate  (intracellular)
   Genes: aroA [CMS_2076]
   KEGG R03460

17. Chorismate pyruvate-lyase (amino-accepting) (MNXR32743_i), EC 4.1.3.27
   H(+) + anthranilate + pyruvate + L-glutamate <=> chorismate(2-) + L-glutamine zwitterion  (intracellular)
   Genes: CMS_RS08715 [CMS_1761] or CMS_RS09960 [CMS_2013]
   KEGG R00986

18. Chorismate pyruvatemutase (MNXR1159_i), EC 5.4.99.5
   chorismate(2-) <=> prephenate  (intracellular)
   Genes: aroQ [CMS_0845] or CMS_RS11275 [CMS_2281]
   KEGG R01715

19. L-Phenylalanine:oxygen oxidoreductase (deaminating) (MNXR10200_i), EC 1.4.3.2
   H2O + dioxygen + L-phenylalanine <=> NH4(+) + keto-phenylpyruvate + hydrogen peroxide  (intracellular)
   Genes: CMS_RS08900 [CMS_1795] or CMS_RS15160 [CMS_3080]
   KEGG R00689

20. L-Tyrosine:oxygen oxidoreductase (deaminating) (MNXR14134_i), EC 1.4.3.2
   H(+) + H2O + dioxygen + L-tyrosine zwitterion <=> H(+) + NH4(+) + 3-(4-hydroxyphenyl)pyruvate + hydrogen peroxide  (intracellular)
   Genes: CMS_RS08900 [CMS_1795] or CMS_RS15160 [CMS_3080]
   KEGG R00729

21. L-tyrosine:pyruvate aminotransferase (MNXR18726_i), EC 2.6.1.58
   pyruvate + L-tyrosine zwitterion <=> 3-(4-hydroxyphenyl)pyruvate + L-alanine zwitterion  (intracellular)
   Genes: CMS_RS08900 [CMS_1795] or CMS_RS15160 [CMS_3080]
   KEGG R09254

22. L-phenylalanine:pyruvate aminotransferase (MNXR8072_i), EC 2.6.1.58
   pyruvate + L-phenylalanine <=> keto-phenylpyruvate + L-alanine zwitterion  (intracellular)
   Genes: CMS_RS08900 [CMS_1795] or CMS_RS15160 [CMS_3080]
   KEGG R00692

23. L-Phenylalanine:2-oxoglutarate aminotransferase (MNXR32168_i), EC 2.6.1.1, 2.6.1.24, 2.6.1.42, 2.6.1.5, 2.6.1.57, 2.6.1.58, 2.6.1.60, 2.6.1.7, 2.6.1.9
   2-oxoglutarate + L-phenylalanine <=> keto-phenylpyruvate + L-glutamate  (intracellular)
   Genes: CMS_RS08900 [CMS_1795] or CMS_RS15160 [CMS_3080]
   KEGG R00694

24. L-serine hydro-lyase (adding indole; L-tryptophan-forming) (MNXR5140_i), EC 4.2.1.122, 4.2.1.20
   H2O + L-tryptophan zwitterion <=> indole + L-serine  (intracellular)
   Genes: trpB [CMS_2009] or trpA [CMS_2008]
   KEGG R00674

25. Phosphoenolpyruvate:D-erythrose-4-phosphate C-(1-carboxyvinyl)transferase (phosphate hydrolysing, 2-carboxy-2-oxoethyl-forming) (MNXR1486_i), EC 2.5.1.54, 4.1.2.15
   H2O + D-erythrose 4-phosphate(2-) + phosphoenolpyruvate <=> 7-phospho-2-dehydro-3-deoxy-D-arabino-heptonate + phosphate  (intracellular)
   Genes: CMS_RS06710 [CMS_1357]
   KEGG R01826

26. 2-Dehydro-3-deoxy-D-arabino-heptonate 7-phosphate phosphate-lyase (cyclyzing) (MNXR1594_i), EC 4.2.3.4, 4.6.1.3
   (-)-3-dehydroquinate + phosphate <=> 7-phospho-2-dehydro-3-deoxy-D-arabino-heptonate  (intracellular)
   Genes: aroB [CMS_0735]
   KEGG R03083

27. N-(5-Phospho-D-ribosyl)anthranilate:pyrophosphate phosphoribosyl-transferase (MNXR55047_i), EC 2.4.2.18
   anthranilate + 5-phosphoribosyl diphosphate <=> diphosphate(3-) + N-(5-phosphonato-beta-D-ribosyl)anthranilate  (intracellular)
   Genes: trpD [CMS_0699]
   KEGG R01073

28. N-(5-Phospho-beta-D-ribosyl)anthranilate ketol-isomerase (MNXR4422_i), EC 5.3.1.24
   N-(5-phosphonato-beta-D-ribosyl)anthranilate <=> 1-(2-carboxylatophenylamino)-1-deoxy-D-ribulose 5-phosphate(3-)  (intracellular)
   Genes: priA [CMS_1218]
   KEGG R03509

29. 3-Dehydroquinate hydro-lyase (MNXR55233_i), EC 4.2.1.10
   H2O + 3-Dehydroshikimate <=> (-)-3-dehydroquinate  (intracellular)
   Genes: CMS_RS10100 [CMS_2042]
   KEGG R03084